One subsystem of Lactobacillus salivarius strain JCM 1045 (Tjmoutinho/Lactobacillus), a genome-scale metabolic model of Ligilactobacillus salivarius: 7 reactions and 4 genes.
The model file names no subsystems; reactions are grouped by the subsystem or pathway that their identifiers have in BiGG, VMH, KEGG or MetaCyc, so a group may be only a fragment of its pathway.

reaction | equation | compartment | EC | gene rule | PMID
rxn04723 | H2O + NAD + 3-Methylsalicylaldehyde <-> NADH + 2 H+ + 3-Methylsalicylate | cytosol | 1.2.1.- | 1624__SBML_DOT4SBML_DOT__peg_._1850 | -
(2-naphthyl)methanol:NAD+ oxidoreductase | NAD + (2-Naphthyl)methanol <-> NADH + H+ + 2-Naphthaldehyde | cytosol | 1.1.1.1 | 1624__SBML_DOT4SBML_DOT__peg_._1412 or 1624__SBML_DOT4SBML_DOT__peg_._1471 or 1624__SBML_DOT4SBML_DOT__peg_._1585 | -
rxn04737 | H2O + NAD + 2-Naphthaldehyde <-> NADH + 2 H+ + 2-Naphthoic acid | cytosol | 1.2.1.- | 1624__SBML_DOT4SBML_DOT__peg_._1850 | -
salicylaldehyde:NAD+ oxidoreductase | H2O + NAD + Salicylaldehyde <-> NADH + 2 H+ + SALC | cytosol | 1.2.1.-, 1.2.1.65 | 1624__SBML_DOT4SBML_DOT__peg_._1850 | -
1-hydroxymethylnaphthalene:NAD+ oxidoreductase | NAD + 1-Naphthalenemethanol <-> NADH + H+ + 1-Naphthaldehyde | cytosol | 1.1.1.1 | 1624__SBML_DOT4SBML_DOT__peg_._1412 or 1624__SBML_DOT4SBML_DOT__peg_._1471 or 1624__SBML_DOT4SBML_DOT__peg_._1585 | -
rxn04727 | H2O + NAD + 1-Naphthaldehyde <-> NADH + 2 H+ + 1-Naphthoic acid | cytosol | 1.2.1.- | 1624__SBML_DOT4SBML_DOT__peg_._1850 | -
rxn04744 | H2O + NAD + 4-Hydroxymethylsalicylaldehyde <-> NADH + 2 H+ + 4-Hydroxymethylsalicylate | cytosol | 1.2.1.- | 1624__SBML_DOT4SBML_DOT__peg_._1850 | -

Genes: 1624__SBML_DOT4SBML_DOT__peg_._1850, 1624__SBML_DOT4SBML_DOT__peg_._1412, 1624__SBML_DOT4SBML_DOT__peg_._1471, 1624__SBML_DOT4SBML_DOT__peg_._1585

Subsystem: Naphthalene degradation